De Novo Triacylglycerol Biosynthesis TG(20:3(8Z,11Z,14Z)/22:1(13Z)/22:6(4Z,7Z,10Z,13Z,16Z,19Z)) (SMP0035185, PW036087)

Organism: Homo sapiens
Category: Metabolic

Description
A triglyceride (TG, triacylglycerol, TAG, or triacylglyceride) is an ester derived from glycerol and three fatty acids. Triglycerides are the main constituents of body fat in humans and other animals, as well as vegetable fat. They are also present in the blood to enable the bidirectional transference of adipose fat and blood glucose from the liver, and are a major component of human skin oils. (Wikipedia) De novo biosynthesis of triglycerides is also known as the phosphatidic acid pathway, and it is mainly associated with the liver and adipose tissue. All membrane-localized enzymes are coloured dark green in the image. First, dihydroxyacetone phosphate (or glycerone phosphate) from glycolysis is used by the cytosolic enzyme glycerol-3-phosphate dehydrogenase [NAD(+)] to synthesize sn-glycerol 3-phosphate. Second, the mitochondrial outer membrane enzyme glycerol-3-phosphate acyltransferase esterifies an acyl-group to the sn-1 position of sn-glycerol 3-phosphate to form 1-acyl-sn-glycerol 3-phosphate (lysophosphatidic acid or LPA). The next three steps are localized to the endoplasmic reticulum membrane. The enzyme 1-acyl-sn-glycerol-3-phosphate acyltransferase converts LPA into phosphatidic acid (1,2-diacyl-sn-glycerol 3-phosphate) by esterifying an acyl-group to the sn-2 position of the glycerol backbone. Next, magnesium-dependent phosphatidate phosphatase catalyzes the conversion of phosphatidic acid into diacylglycerol. Last, the enzyme diacylglycerol O-acyltransferase synthesizes triacylglycerol from diacylglycerol and a fatty acyl-CoA.

Steps
1. NADH + Dihydroxyacetone phosphate + Hydrogen Ion => NAD + Glycerol 3-phosphate; catalyst: Glycerol-3-phosphate dehydrogenase [NAD(+)], cytoplasmic (GPD1)
2. Dihomo-gamma-Linolenoyl-CoA + Glycerol 3-phosphate => Coenzyme A + LPA(20:3(8Z,11Z,14Z)/0:0); catalyst: Glycerol-3-phosphate acyltransferase 1, mitochondrial (GPAM)
3. LPA(20:3(8Z,11Z,14Z)/0:0) + Erucoyl-CoA => Coenzyme A + PA(20:3(8Z,11Z,14Z)/22:1(13Z)); catalyst: 1-acyl-sn-glycerol-3-phosphate acyltransferase alpha (AGPAT1)
4. Water + PA(20:3(8Z,11Z,14Z)/22:1(13Z)) => DG(20:3(8Z,11Z,14Z)/22:1(13Z)/0:0) + Phosphate; catalyst: Phosphatidate phosphatase LPIN1 (LPIN1)
5. DG(20:3(8Z,11Z,14Z)/22:1(13Z)/0:0) + Docosahexaenoyl-CoA => Coenzyme A + TG(20:3(8Z,11Z,14Z)/22:1(13Z)/22:6(4Z,7Z,10Z,13Z,16Z,19Z)); catalyst: Diacylglycerol O-acyltransferase 1 (DGAT1)

Linked pathways
Glycolysis via Dihydroxyacetone phosphate

Proteins
Glycerol-3-phosphate acyltransferase 1, mitochondrial (GPAM, Q9HCL2); Glycerol-3-phosphate dehydrogenase [NAD(+)], cytoplasmic (GPD1, P21695); 1-acyl-sn-glycerol-3-phosphate acyltransferase alpha (AGPAT1, Q99943); Diacylglycerol O-acyltransferase 1 (DGAT1, O75907); Phosphatidate phosphatase LPIN1 (LPIN1, Q14693)

Metabolites
Coenzyme A; DG(20:3(8Z,11Z,14Z)/22:1(13Z)/0:0); Dihomo-gamma-Linolenoyl-CoA; Dihydroxyacetone phosphate; Docosahexaenoyl-CoA; Erucoyl-CoA; Glycerol 3-phosphate; Hydrogen Ion; LPA(20:3(8Z,11Z,14Z)/0:0); NAD; NADH; PA(20:3(8Z,11Z,14Z)/22:1(13Z)); Phosphate; TG(20:3(8Z,11Z,14Z)/22:1(13Z)/22:6(4Z,7Z,10Z,13Z,16Z,19Z)); Water

References
PMID 18238778, PMID 21873652, PMID 16214399, PMID 8944226, PMID 24549054, PMID 7772607, PMID 14702039, PMID 17974005